I49 (AGStecher/OMM12-Resource): 5-aminoimidazole ribonucleotide biosynthesis I
Organism: Limosilactobacillus reuteri
5 reactions and 5 genes.

- H2O + L-Glutamine + PRPP → PPi + H+ + L-Glutamate + 5-Phosphoribosylamine in the cytosol. 5-phosphoribosylamine:diphosphate phospho-alpha-D-ribosyltransferase (glutamate-amidating) (EC 2.4.2.14), encoded by QQR15449_1.
- ATP + Glycine + 5-Phosphoribosylamine → Phosphate + H+ + ADP + GAR in the cytosol. 5-Phospho-D-ribosylamine:glycine ligase (ADP-forming) (EC 6.3.4.13, 6.3.1.3), encoded by QQR15447_1.
- 10-Formyltetrahydrofolate + GAR ⇌ H+ + Tetrahydrofolate + N-Formyl-GAR in the cytosol. 10-Formyltetrahydrofolate:5'-phosphoribosylglycinamide formyltransferase (EC 2.1.2.2), no gene assigned.
- H2O + ATP + L-Glutamine + N-Formyl-GAR → Phosphate + H+ + ADP + L-Glutamate + 5'-Phosphoribosylformylglycinamidine in the cytosol. 5'-Phosphoribosylformylglycinamide:L-glutamine amido-ligase (ADP-forming) (EC 6.3.5.3), encoded by QQR15450_1 and QQR15451_1.
- ATP + 5'-Phosphoribosylformylglycinamidine → Phosphate + H+ + ADP + AIR in the cytosol. 2-(Formamido)-N1-(5-phosphoribosyl)acetamidine cyclo-ligase (ADP-forming) (EC 6.3.3.1), encoded by QQR15448_1.